A KEGG organism pathway
Organism: Jeotgalibaca sp. MA1X17-3 (Prokaryotes > Bacteria > Bacilli > Jeotgalibaca)
The steps and any description are KEGG's general ones. This genome's genes are matched to them by orthology.

[Genes]
* LZ578_06670: N-acetylmuramoyl-L-alanine amidase [K01448; EC 3.5.1.28]

This pathway is Cationic antimicrobial peptide (CAMP) resistance - Jeotgalibaca sp. MA1X17-3.
KEGG pathway jem01503
Class: Human Diseases > Drug resistance: antimicrobial
